One subsystem of model_project_jg_please_work (BioSystemsUM/biomeneco), a genome-scale metabolic model of an organism or community that the file does not name: 641 reactions and 421 genes (part 4 of 4).

475. Oxygen + 2 H+ + Coproporphyrinogen III => 2 H2O + 2 CO2 + Protoporphyrinogen IX, EC 1.3.3.3
   Oxygen + Coproporphyrinogen III + 2 H+ => 2 CO2 + 2 H2O + Protoporphyrinogen IX  (inlasmic)
   Genes: WP_010871493.1

476. Cellodoutin <=> Cellobiose, EC 3.2.1.91, 3.2.1.4
   Cellodoutin <=> Cellobiose  (inlasmic)
   Genes: WP_010873674.1

477. Pyridoxamine phosphate + H2O + Oxygen => Pyridoxal phosphate + Ammonia + Hydrogen peroxide, EC 1.4.3.5
   Pyridoxamine phosphate + Oxygen + H2O => Ammonia + Hydrogen peroxide + Pyridoxal phosphate  (inlasmic)
   Genes: WP_014407112.1

478. CMP + H2O => Cytidine + Orthophosphate, EC 3.1.3.91, 3.1.3.5
   H2O + CMP => Cytidine + Orthophosphate  (inlasmic)
   Genes: WP_010874308.1 or WP_010872110.1

479. 2 H+ + 2 Monodehydroascorbate => Dehydroascorbate + Ascorbate, EC 1.11.1.11
   2 H+ + 2 Monodehydroascorbate => Ascorbate + Dehydroascorbate  (inlasmic)

480. Sucrose 6'-phosphate + H2O => Sucrose + Orthophosphate, EC 3.1.3.24
   Sucrose 6'-phosphate + H2O => Orthophosphate + Sucrose  (inlasmic)
   Genes: WP_010873040.1

481. UDP-glucose + D-Fructose <=> UDP + Sucrose, EC 2.4.1.13
   D-Fructose + UDP-glucose <=> UDP + H+ + Sucrose  (inlasmic)
   Genes: WP_010874006.1

482. ADP-ribose + H2O => AMP + 2 H+ + D-Ribose 5-phosphate, EC 3.6.1.21, 3.6.1.13
   ADP-ribose + H2O => D-Ribose 5-phosphate + AMP + 2 H+  (inlasmic)
   Genes: WP_010873920.1

483. 7-O-Acetylsalutaridinol => Thebaine + Acetate, EC 4.2.99.24
   7-O-Acetylsalutaridinol => Thebaine + Acetate + H+  (inlasmic)

484. Chlorophyllide + Phytyl diphosphate => Chlorophyll a + Diphosphate, EC 2.5.1.62
   Chlorophyllide + Phytyl diphosphate + H+ => Chlorophyll a + Diphosphate  (inlasmic)
   Genes: WP_010873507.1

485. 2-Dehydro-3-deoxy-D-arabino-heptonate 7-phosphate => 3-Dehydroquinate + Orthophosphate, EC 4.2.3.4
   2-Dehydro-3-deoxy-D-arabino-heptonate 7-phosphate => 3-Dehydroquinate + Orthophosphate  (inlasmic)
   Genes: WP_010872693.1

486. 3-Dehydroquinate <=> 3-Dehydroshikimate + H2O, EC 4.2.1.10
   3-Dehydroquinate <=> 3-Dehydroshikimate + H2O  (inlasmic)
   Genes: WP_010872028.1

487. Shikimate + NADP+ <=> 3-Dehydroshikimate + NADPH + H+, EC 1.1.1.282, 1.1.1.25
   Shikimate + NADP+ <=> 3-Dehydroshikimate + NADPH + H+  (inlasmic)
   Genes: WP_010874181.1

488. LL-2,6-Diaminoheptanedioate <=> meso-2,6-Diaminoheptanedioate, EC 5.1.1.7
   LL-2,6-Diaminoheptanedioate <=> meso-2,6-Diaminoheptanedioate  (inlasmic)
   Genes: WP_010874266.1

489. (3R)-3-Hydroxypalmitoyl-[acyl-carrier protein] => trans-Hexadec-2-enoyl-[acp] + H2O, EC 4.2.1.59, 2.3.1.86, 2.3.1.85
   (3R)-3-Hydroxypalmitoyl-[acyl-carrier protein] => trans-Hexadec-2-enoyl-[acp] + H2O  (inlasmic)
   Genes: WP_010872534.1

490. 3-Methoxytyramine + H2O + Oxygen => 3-Methoxy-4-hydroxyphenylacetaldehyde + Hydrogen peroxide + Ammonia, EC 1.4.3.4
   Oxygen + 3-Methoxytyramine + H2O => Ammonia + Hydrogen peroxide + 3-Methoxy-4-hydroxyphenylacetaldehyde  (inlasmic)
   Genes: WP_010873371.1

491. myo-Inositol 4-phosphate + H2O => myo-Inositol + Orthophosphate, EC 3.1.3.25
   myo-Inositol 4-phosphate + H2O => myo-Inositol + Orthophosphate  (inlasmic)
   Genes: WP_010872869.1

492. ATP + Protoporphyrin + Magnesium cation + H2O => ADP + Orthophosphate + Magnesium protoporphyrin + 2 H+, EC 6.6.1.1
   Protoporphyrin + ATP + Magnesium cation + H2O => Magnesium protoporphyrin + ADP + Orthophosphate + 2 H+  (inlasmic)
   Genes: WP_010871795.1 or WP_010871668.1 or WP_010871417.1

493. (3R)-3-Hydroxybutanoyl-[acyl-carrier protein] + NADP+ => Acetoacetyl-[acp] + NADPH + H+, EC 1.1.1.100, 2.3.1.86, 2.3.1.85
   NADP+ + (3R)-3-Hydroxybutanoyl-[acyl-carrier protein] => NADPH + Acetoacetyl-[acp] + H+  (inlasmic)
   Genes: WP_010872512.1 or WP_173327395.1 or WP_010872244.1 or WP_010873330.1 or WP_011153625.1

494. GTP + H2O => GMP + Diphosphate, EC 3.6.1.9
   GTP + H2O => Diphosphate + GMP + H+  (inlasmic)
   Genes: WP_010873046.1

495. (1R,6R)-1,4,5,5a,6,9-Hexahydrophenazine-1,6-dicarboxylate + Oxygen <=> (1R,10aS)-1,4,10,10a-Tetrahydrophenazine-1-carboxylate + Hydrogen peroxide + CO2
   Oxygen + (1R,6R)-1,4,5,5a,6,9-Hexahydrophenazine-1,6-dicarboxylate <=> Hydrogen peroxide + CO2 + (1R,10aS)-1,4,10,10a-Tetrahydrophenazine-1-carboxylate  (inlasmic)

496. H2O + Inosine 5'-tetraphosphate => Orthophosphate + ITP + 2 H+, EC 2.7.1.40
   Inosine 5'-tetraphosphate + H2O => ITP + Orthophosphate + 2 H+  (inlasmic)
   Genes: WP_010872204.1 or WP_010873849.1

497. Malonyl-[acp] methyl ester + Malonyl-[acyl-carrier protein] => 3-Ketoglutaryl-[acp] methyl ester + CO2 + Acyl-carrier protein, EC 2.3.1.41, 2.3.1.179
   Malonyl-[acyl-carrier protein] + H+ + Malonyl-[acp] methyl ester => 3-Ketoglutaryl-[acp] methyl ester + CO2 + Acyl-carrier protein  (inlasmic)
   Genes: WP_010872715.1 or WP_010871941.1

498. 3-Ketoglutaryl-[acp] methyl ester + NADPH + H+ => 3-Hydroxyglutaryl-[acp] methyl ester + NADP+, EC 1.1.1.100
   3-Ketoglutaryl-[acp] methyl ester + NADPH + H+ => NADP+ + 3-Hydroxyglutaryl-[acp] methyl ester  (inlasmic)
   Genes: WP_010873330.1 or WP_011153625.1 or WP_010872244.1 or WP_010872512.1 or WP_173327395.1

499. 3-Hydroxyglutaryl-[acp] methyl ester => Enoylglutaryl-[acp] methyl ester + H2O, EC 4.2.1.59
   3-Hydroxyglutaryl-[acp] methyl ester => Enoylglutaryl-[acp] methyl ester + H2O  (inlasmic)
   Genes: WP_010872534.1

500. S-Sulfanylglutathione + Oxygen + H2O => Glutathione + Sulfite, EC 1.13.11.18
   Oxygen + S-Sulfanylglutathione + H2O => Sulfite + Glutathione + H+  (inlasmic)
   Genes: WP_010872482.1

501. L-Noradrenaline + H2O + Oxygen => 3,4-Dihydroxymandelaldehyde + Ammonia + Hydrogen peroxide, EC 1.4.3.4
   L-Noradrenaline + Oxygen + H2O + H+ => 3,4-Dihydroxymandelaldehyde + Ammonia + Hydrogen peroxide  (inlasmic)
   Genes: WP_010873371.1

502. D-Glutamine + H2O => D-Glutamate + Ammonia, EC 3.5.1.35, 3.5.1.38, 3.5.1.2
   H2O + D-Glutamine => Ammonia + D-Glutamate  (inlasmic)
   Genes: WP_010872594.1 or WP_010873786.1 or WP_010872412.1 or WP_010873827.1

503. Isopentenyl diphosphate <=> Dimethylallyl diphosphate, EC 5.3.3.2
   Isopentenyl diphosphate <=> Dimethylallyl diphosphate + H+  (inlasmic)
   Genes: WP_010873001.1

504. 4-Fluoromuconolactone + H2O => 2-Maleylacetate + Hydrofluoric acid, EC 3.1.1.45
   H2O + 4-Fluoromuconolactone => Hydrofluoric acid + 2-Maleylacetate + H+  (inlasmic)
   Genes: WP_010871818.1

505. D-Mannose 6-phosphate <=> D-Mannose 1-phosphate, EC 5.4.2.8
   D-Mannose 6-phosphate <=> D-Mannose 1-phosphate  (inlasmic)
   Genes: WP_010874179.1

506. GDP + D-Mannose 1-phosphate <=> Orthophosphate + GDP-mannose, EC 2.7.7.13
   D-Mannose 1-phosphate + GDP + H+ <=> GDP-mannose + Orthophosphate  (inlasmic)
   Genes: WP_014407111.1 or WP_010872999.1

507. GDP-mannose + Dolichyl phosphate => GDP + Dolichyl phosphate D-mannose, EC 2.4.1.83
   Dolichyl phosphate + GDP-mannose => Dolichyl phosphate D-mannose + GDP  (inlasmic)
   Genes: WP_010873051.1 or WP_010872690.1

508. GDP-mannose => GDP-4-dehydro-6-deoxy-D-mannose + H2O, EC 4.2.1.47
   GDP-mannose => GDP-4-dehydro-6-deoxy-D-mannose + H2O  (inlasmic)
   Genes: WP_010871213.1 or WP_010871554.1

509. ATP + Folinic acid + H+ => ADP + Orthophosphate + 5,10-Methenyltetrahydrofolate, EC 6.3.3.2
   ATP + Folinic acid + H+ => ADP + Orthophosphate + 5,10-Methenyltetrahydrofolate  (inlasmic)
   Genes: WP_010871687.1

510. 2 5-Aminolevulinate => Porphobilinogen + 2 H2O, EC 4.2.1.24
   2 5-Aminolevulinate => 2 H2O + H+ + Porphobilinogen  (inlasmic)
   Genes: WP_010872691.1

511. 4 Porphobilinogen + H2O => Hydroxymethylbilane + 4 Ammonia, EC 2.5.1.61
   H2O + 4 Porphobilinogen => 4 Ammonia + Hydroxymethylbilane  (inlasmic)
   Genes: WP_010872335.1

512. Hydroxymethylbilane => Uroporphyrinogen I + H2O
   Hydroxymethylbilane => Uroporphyrinogen I + H2O  (inlasmic)

513. Uroporphyrinogen I => Coproporphyrinogen I + 4 CO2, EC 4.1.1.37
   Uroporphyrinogen I + H+ => 4 CO2 + Coproporphyrinogen I  (inlasmic)
   Genes: WP_010874048.1

514. 7-Aminomethyl-7-carbaguanine + 2 NADP+ <=> 7-Cyano-7-carbaguanine + 2 NADPH + 2 H+, EC 1.7.1.13
   2 NADP+ + 7-Aminomethyl-7-carbaguanine <=> 7-Cyano-7-carbaguanine + 2 NADPH + 2 H+  (inlasmic)
   Genes: WP_010873981.1

515. L-Dihydroanticapsin + NAD+ <=> L-Anticapsin + NADH + H+, EC 1.1.1.385
   L-Dihydroanticapsin + NAD+ <=> L-Anticapsin + NADH + H+  (inlasmic)
   Genes: WP_010872685.1

516. 3 Oxygen + Heme + 3 H+ + 3 [Reduced NADPH---hemoprotein reductase] => 3 H2O + CO + Fe2+ + Biliverdin + 3 [Oxidized NADPH---hemoprotein reductase], EC 1.14.14.18
   3 Oxygen + Heme + 3 H+ + 3 [Reduced NADPH---hemoprotein reductase] => CO + 3 [Oxidized NADPH---hemoprotein reductase] + Fe2+ + Biliverdin + 3 H2O  (inlasmic)
   Genes: WP_010871494.1 or WP_010872842.1

517. (3R)-3-Hydroxytetradecanoyl-[acyl-carrier protein] + NADP+ => 3-Oxotetradecanoyl-[acp] + NADPH + H+, EC 1.1.1.100, 2.3.1.86, 2.3.1.85
   NADP+ + (3R)-3-Hydroxytetradecanoyl-[acyl-carrier protein] => NADPH + 3-Oxotetradecanoyl-[acp] + H+  (inlasmic)
   Genes: WP_173327395.1 or WP_010872512.1 or WP_010872244.1 or WP_011153625.1 or WP_010873330.1

518. (R)-3-Hydroxydodecanoyl-[acp] + NADP+ => 3-Oxododecanoyl-[acp] + NADPH + H+, EC 1.1.1.100, 2.3.1.86, 2.3.1.85
   NADP+ + (R)-3-Hydroxydodecanoyl-[acp] => NADPH + 3-Oxododecanoyl-[acp] + H+  (inlasmic)
   Genes: WP_010872244.1 or WP_173327395.1 or WP_010873330.1 or WP_010872512.1 or WP_011153625.1

519. (3R)-3-Hydroxyoctanoyl-[acyl-carrier protein] + NADP+ => 3-Oxooctanoyl-[acp] + NADPH + H+, EC 1.17.7.4
   NADP+ + (3R)-3-Hydroxyoctanoyl-[acyl-carrier protein] => 3-Oxooctanoyl-[acp] + NADPH + H+  (inlasmic)
   Genes: WP_010873388.1

520. (3R)-3-Hydroxyacyl-[acyl-carrier protein] => trans-2,3-Dehydroacyl-[acyl-carrier protein] + H2O, EC 4.2.1.59
   (3R)-3-Hydroxyacyl-[acyl-carrier protein] => trans-2,3-Dehydroacyl-[acyl-carrier protein] + H2O  (inlasmic)
   Genes: WP_010872534.1

521. Chitobiose + H2O <=> 2 N-Acetyl-D-glucosamine, EC 3.2.1.52
   H2O + Chitobiose <=> 2 N-Acetyl-D-glucosamine  (inlasmic)
   Genes: WP_010873055.1

522. ATP + GDP <=> ADP + GTP, EC 2.7.4.6
   ATP + GDP <=> ADP + GTP  (inlasmic)
   Genes: WP_010873220.1

523. L-Adrenaline + H2O + Oxygen => 3,4-Dihydroxymandelaldehyde + Methylamine + Hydrogen peroxide, EC 1.4.3.4
   Oxygen + L-Adrenaline + H2O + H+ => 3,4-Dihydroxymandelaldehyde + Methylamine + Hydrogen peroxide  (inlasmic)
   Genes: WP_010873371.1

524. Serotonin + H2O + Oxygen => 5-Hydroxyindoleacetaldehyde + Ammonia + Hydrogen peroxide, EC 1.4.3.4
   Oxygen + Serotonin + H2O => Ammonia + Hydrogen peroxide + 5-Hydroxyindoleacetaldehyde  (inlasmic)
   Genes: WP_010873371.1

525. 5-Hydroxyindoleacetaldehyde + NAD+ + H2O <=> 5-Hydroxyindoleacetate + H+ + NADH, EC 1.2.1.3
   5-Hydroxyindoleacetaldehyde + NAD+ + H2O <=> 5-Hydroxyindoleacetate + NADH + H+  (inlasmic)
   Genes: WP_010873792.1

526. ATP + CO2 + 7,8-Diaminononanoate => Dethiobiotin + Orthophosphate + ADP + 3 H+, EC 6.3.3.3
   7,8-Diaminononanoate + CO2 + ATP => ADP + Dethiobiotin + Orthophosphate + 3 H+  (inlasmic)
   Genes: WP_010873833.1

527. (S)-Methylmalonate semialdehyde + NAD+ + H2O <=> Methylmalonate + NADH + H+, EC 1.2.1.3
   (S)-Methylmalonate semialdehyde + NAD+ + H2O <=> NADH + Methylmalonate + H+  (inlasmic)
   Genes: WP_010873792.1

528. (R)-3-Hydroxyhexanoyl-[acp] + NADP+ => 3-Oxohexanoyl-[acp] + NADPH + H+, EC 1.1.1.100, 2.3.1.86, 2.3.1.85
   NADP+ + (R)-3-Hydroxyhexanoyl-[acp] => NADPH + 3-Oxohexanoyl-[acp] + H+  (inlasmic)
   Genes: WP_010873330.1 or WP_011153625.1 or WP_173327395.1 or WP_010872512.1 or WP_010872244.1

529. 4a-Hydroxytetrahydrobiopterin <=> Dihydrobiopterin + H2O, EC 4.2.1.96
   4a-Hydroxytetrahydrobiopterin <=> Dihydrobiopterin + H2O  (inlasmic)
   Genes: WP_010872471.1

530. Dihydrobiopterin + NADH + H+ <=> Tetrahydrobiopterin + NAD+, EC 1.5.1.34
   Dihydrobiopterin + NADH + H+ <=> Tetrahydrobiopterin + NAD+  (inlasmic)
   Genes: WP_010872536.1

531. Tetrahydrobiopterin + NADP+ <=> 7,8-Dihydrobiopterin + NADPH + H+, EC 1.5.1.3, 1.5.1.33
   NADP+ + Tetrahydrobiopterin <=> 7,8-Dihydrobiopterin + NADPH + H+  (inlasmic)
   Genes: WP_011153613.1

532. D-Xylonolactone + H2O <=> D-Xylonate, EC 4.2.1.45
   D-Xylonolactone + H2O <=> D-Xylonate  (inlasmic)
   Genes: WP_010871532.1

533. L-Dopachrome => 5,6-Dihydroxyindole + CO2
   L-Dopachrome + H+ => CO2 + 5,6-Dihydroxyindole  (inlasmic)

534. Choline + NAD+ <=> Betaine aldehyde + NADH + H+, EC 1.1.1.1
   Choline + NAD+ <=> Betaine aldehyde + NADH + H+  (inlasmic)
   Genes: WP_010871793.1

535. Choline + NADP+ <=> Betaine aldehyde + NADPH + H+, EC 1.1.1.1
   NADP+ + Choline <=> NADPH + Betaine aldehyde + H+  (inlasmic)
   Genes: WP_010871793.1

536. 1,2,4-Trichlorobenzene + Hydrochloric acid => 1,3,4,6-Tetrachloro-1,4-cyclohexadiene
   1,2,4-Trichlorobenzene + Hydrochloric acid + H+ => 1,3,4,6-Tetrachloro-1,4-cyclohexadiene  (inlasmic)

537. Adenylated molybdopterin + Molybdate => Molybdoenzyme molybdenum cofactor + AMP + H2O, EC 2.10.1.1
   Molybdate + Adenylated molybdopterin + H+ => Molybdoenzyme molybdenum cofactor + AMP + H2O  (inlasmic)
   Genes: WP_010873677.1

538. Citrate <=> Isocitrate, EC 4.2.1.3
   Citrate <=> Isocitrate  (inlasmic)
   Genes: WP_010874171.1

539. Isocitrate + NADP+ <=> Oxalosuccinate + NADPH + H+, EC 1.1.1.42
   NADP+ + Isocitrate <=> Oxalosuccinate + NADPH + H+  (inlasmic)
   Genes: WP_010871465.1

540. Oxalosuccinate => 2-Oxoglutarate + CO2, EC 1.1.1.42
   Oxalosuccinate + H+ => CO2 + 2-Oxoglutarate  (inlasmic)
   Genes: WP_010871465.1

541. Isocitrate + NADP+ => NADPH + CO2 + 2-Oxoglutarate, EC 1.1.1.42
   NADP+ + Isocitrate => NADPH + CO2 + 2-Oxoglutarate  (inlasmic)
   Genes: WP_010871465.1

542. 2 H2O + NAD+ + D-Glucuronolactone => NADH + 3 H+ + D-Glucarate, EC 1.2.1.3
   D-Glucuronolactone + NAD+ + 2 H2O => NADH + D-Glucarate + 3 H+  (inlasmic)
   Genes: WP_010873792.1

543. 7,9,7',9'-tetracis-Lycopene <=> Lycopene, EC 5.2.1.13
   7,9,7',9'-tetracis-Lycopene <=> Lycopene  (inlasmic)
   Genes: WP_010874022.1

544. Decanoyl-[acp] + NADP+ => trans-Dec-2-enoyl-[acp] + NADPH + H+, EC 1.3.1.9
   NADP+ + Decanoyl-[acp] => NADPH + trans-Dec-2-enoyl-[acp] + H+  (inlasmic)
   Genes: WP_014407072.1

545. Estrone + H+ + Oxygen + NADPH => 16alpha-Hydroxyestrone + NADP+ + H2O, EC 3.1.1.7, 3.1.1.8
   Oxygen + NADPH + Estrone + H+ => NADP+ + 16alpha-Hydroxyestrone + H2O  (inlasmic)
   Genes: WP_011153794.1

546. L-Normetanephrine + H2O + Oxygen => 3-Methoxy-4-hydroxyphenylglycolaldehyde + Ammonia + Hydrogen peroxide, EC 1.4.3.4
   Oxygen + L-Normetanephrine + H2O + H+ => 3-Methoxy-4-hydroxyphenylglycolaldehyde + Ammonia + Hydrogen peroxide  (inlasmic)
   Genes: WP_010873371.1

547. O-Phospho-4-hydroxy-L-threonine + NAD+ <=> 2-Amino-3-oxo-4-phosphonooxybutyrate + NADH + H+, EC 1.1.1.262
   NAD+ + O-Phospho-4-hydroxy-L-threonine <=> 2-Amino-3-oxo-4-phosphonooxybutyrate + NADH + H+  (inlasmic)
   Genes: WP_010873986.1

548. 2-Amino-3-oxo-4-phosphonooxybutyrate => 3-Amino-2-oxopropyl phosphate + CO2, EC 1.1.1.262
   2-Amino-3-oxo-4-phosphonooxybutyrate => CO2 + 3-Amino-2-oxopropyl phosphate  (inlasmic)
   Genes: WP_010873986.1

549. Hexadecanoyl-[acp] + Malonyl-[acyl-carrier protein] => 3-Oxostearoyl-[acp] + Acyl-carrier protein + CO2, EC 2.3.1.41, 2.3.1.199, 2.3.1.179
   Malonyl-[acyl-carrier protein] + Hexadecanoyl-[acp] + H+ => CO2 + 3-Oxostearoyl-[acp] + Acyl-carrier protein  (inlasmic)
   Genes: WP_010871941.1 or WP_010872715.1

550. 3-Oxostearoyl-[acp] + NADPH + H+ => (R)-3-Hydroxyoctadecanoyl-[acp] + NADP+, EC 1.1.1.100
   NADPH + 3-Oxostearoyl-[acp] + H+ => NADP+ + (R)-3-Hydroxyoctadecanoyl-[acp]  (inlasmic)
   Genes: WP_010873330.1 or WP_011153625.1 or WP_173327395.1 or WP_010872512.1 or WP_010872244.1

551. H2O + 2 NAD+ + UDP-glucose <=> 2 NADH + 3 H+ + UDP-glucuronate, EC 1.1.1.22
   2 NAD+ + H2O + UDP-glucose <=> UDP-glucuronate + 2 NADH + 3 H+  (inlasmic)
   Genes: WP_010871479.1

552. UDP-glucuronate => UDP-D-xylose + CO2, EC 4.1.1.35
   UDP-glucuronate + H+ => CO2 + UDP-D-xylose  (inlasmic)
   Genes: WP_014407106.1

553. Butyryl-[acp] + NAD+ => But-2-enoyl-[acyl-carrier protein] + NADH + H+, EC 1.3.1.9
   NAD+ + Butyryl-[acp] => But-2-enoyl-[acyl-carrier protein] + NADH + H+  (inlasmic)
   Genes: WP_014407072.1

554. Pyridoxine + Oxygen => Pyridoxal + Hydrogen peroxide, EC 1.4.3.5, 1.1.3.12
   Pyridoxine + Oxygen => Pyridoxal + Hydrogen peroxide + H+  (inlasmic)
   Genes: WP_014407112.1

555. trans-3-Chloro-2-propene-1-ol + NAD+ <=> trans-3-Chloroallyl aldehyde + NADH + H+, EC 1.1.1.1
   NAD+ + trans-3-Chloro-2-propene-1-ol <=> trans-3-Chloroallyl aldehyde + NADH + H+  (inlasmic)
   Genes: WP_010871793.1

556. trans-3-Chloroallyl aldehyde + H2O => trans-3-Chloroacrylic acid + 2 H+, EC 1.2.1.3
   trans-3-Chloroallyl aldehyde + H2O => trans-3-Chloroacrylic acid + 2 H+  (inlasmic)
   Genes: WP_010873792.1

557. cis-2-Chloro-4-carboxymethylenebut-2-en-1,4-olide + H2O <=> 2-Chloromaleylacetate, EC 3.1.1.45
   cis-2-Chloro-4-carboxymethylenebut-2-en-1,4-olide + H2O <=> 2-Chloromaleylacetate + H+  (inlasmic)
   Genes: WP_010871818.1

558. Fumiquinazoline C <=> Fumiquinazoline D
   Fumiquinazoline C <=> Fumiquinazoline D  (inlasmic)

559. (8S)-3',8-Cyclo-7,8-dihydroguanosine 5'-triphosphate + H2O <=> Precursor Z + Diphosphate, EC 4.6.1.17
   (8S)-3',8-Cyclo-7,8-dihydroguanosine 5'-triphosphate + H2O + H+ <=> Diphosphate + Precursor Z  (inlasmic)
   Genes: WP_010873679.1

560. ATP + AMP <=> 2 ADP, EC 2.7.4.3
   AMP + ATP <=> 2 ADP  (inlasmic)
   Genes: WP_197525960.1 or WP_010871271.1

561. Starch + Orthophosphate => Amylose + D-Glucose 1-phosphate, EC 2.4.1.1
   Orthophosphate + Starch => Amylose + D-Glucose 1-phosphate  (inlasmic)
   Genes: WP_020861619.1 or WP_010872181.1

562. Amylose + n D-Glucose => n Maltose, EC 2.4.1.25
   Amylose + D-Glucose => Maltose  (inlasmic)
   Genes: WP_010871430.1

563. (3R)-3-Hydroxybutanoyl-[acyl-carrier protein] => But-2-enoyl-[acyl-carrier protein] + H2O, EC 4.2.1.59, 2.3.1.86, 2.3.1.85
   (3R)-3-Hydroxybutanoyl-[acyl-carrier protein] => But-2-enoyl-[acyl-carrier protein] + H2O  (inlasmic)
   Genes: WP_010872534.1

564. ATP + L-Homoserine => ADP + O-Phospho-L-homoserine, EC 2.7.1.39
   L-Homoserine + ATP => ADP + O-Phospho-L-homoserine + H+  (inlasmic)
   Genes: WP_010872002.1 or WP_010872321.1

565. O-Phospho-L-homoserine + H2O => L-Threonine + Orthophosphate, EC 4.2.3.1
   H2O + O-Phospho-L-homoserine => L-Threonine + Orthophosphate  (inlasmic)
   Genes: WP_010872904.1 or WP_010872388.1

566. L-Threonine => 2-Oxobutanoate + Ammonia, EC 4.3.1.19
   L-Threonine => 2-Oxobutanoate + Ammonia  (inlasmic)
   Genes: WP_010872036.1

567. 6-Hydroxyprotopine => Dihydrosanguinarine + 2 H2O
   6-Hydroxyprotopine => Dihydrosanguinarine + 2 H2O  (inlasmic)

568. Hydrogenobyrinate a,c diamide + Cobalt ion + ATP + H2O => Cob(II)yrinate a,c diamide + Orthophosphate + ADP + H+, EC 6.6.1.2
   Cobalt ion + ATP + H2O + Hydrogenobyrinate a,c diamide => ADP + Orthophosphate + H+ + Cob(II)yrinate a,c diamide  (inlasmic)
   Genes: WP_010872023.1

569. N-Acetylputrescine + H2O + Oxygen => N4-Acetylaminobutanal + Ammonia + Hydrogen peroxide, EC 1.4.3.4
   Oxygen + H2O + H+ + N-Acetylputrescine => Ammonia + Hydrogen peroxide + N4-Acetylaminobutanal  (inlasmic)
   Genes: WP_010873371.1

570. H2O + NAD+ + N4-Acetylaminobutanal => NADH + 4-Acetamidobutanoate + 2 H+, EC 1.2.1.3
   N4-Acetylaminobutanal + NAD+ + H2O => NADH + 4-Acetamidobutanoate + 2 H+  (inlasmic)
   Genes: WP_010873792.1

571. 3-Sulfino-L-alanine => Hypotaurine + CO2, EC 4.1.1.15, 4.1.1.29
   3-Sulfino-L-alanine + H+ => Hypotaurine + CO2  (inlasmic)
   Genes: WP_010871692.1

572. FAD + H2O => AMP + FMN, EC 3.6.1.9, 3.6.1.18
   FAD + H2O => AMP + FMN + H+  (inlasmic)
   Genes: WP_010873046.1

573. UDP-glucose <=> UDP-alpha-D-galactose, EC 5.1.3.2
   UDP-glucose <=> UDP-alpha-D-galactose  (inlasmic)
   Genes: WP_010871549.1 or WP_010872578.1 or WP_010871561.1

574. Acetyl-[acyl-carrier protein] + Malonyl-[acyl-carrier protein] => Acetoacetyl-[acp] + CO2 + Acyl-carrier protein, EC 2.3.1.86, 2.3.1.85, 2.3.1.41, 2.3.1.179
   Malonyl-[acyl-carrier protein] + Acetyl-[acyl-carrier protein] + H+ => CO2 + Acetoacetyl-[acp] + Acyl-carrier protein  (inlasmic)
   Genes: WP_010871941.1 or WP_010872715.1

575. Selenohomocysteine + 5-Methyltetrahydropteroyltri-L-glutamate => L-Selenomethionine + Tetrahydropteroyltri-L-glutamate, EC 2.1.1.13, 2.1.1.14
   Selenohomocysteine + 5-Methyltetrahydropteroyltri-L-glutamate => Tetrahydropteroyltri-L-glutamate + L-Selenomethionine  (inlasmic)
   Genes: WP_010873665.1

576. ATP + L-Selenomethionine + tRNA(Met) => AMP + Diphosphate + Selenomethionyl-tRNA(Met), EC 6.1.1.10
   tRNA(Met) + L-Selenomethionine + ATP => Diphosphate + Selenomethionyl-tRNA(Met) + AMP  (inlasmic)
   Genes: WP_010873598.1

577. (1R,6R)-6-Hydroxy-2-succinylcyclohexa-2,4-diene-1-carboxylate => 2-Succinylbenzoate + H2O, EC 4.2.1.113
   (1R,6R)-6-Hydroxy-2-succinylcyclohexa-2,4-diene-1-carboxylate => 2-Succinylbenzoate + H2O  (inlasmic)
   Genes: WP_010873475.1

578. 2-Oxoadipate + CoA + NAD+ <=> Glutaryl-CoA + CO2 + NADH + H+, EC 1.2.4.2, 2.3.1.61, 1.8.1.4
   CoA + 2-Oxoadipate + NAD+ <=> Glutaryl-CoA + CO2 + NADH + H+  (inlasmic)
   Genes: WP_020861380.1

579. (R)-2,3-Dihydroxy-3-methylpentanoate => (S)-3-Methyl-2-oxopentanoic acid + H2O, EC 4.2.1.9
   (R)-2,3-Dihydroxy-3-methylpentanoate => (S)-3-Methyl-2-oxopentanoic acid + H2O  (inlasmic)
   Genes: WP_010874288.1

580. Sedoheptulose 1,7-bisphosphate + H2O => Sedoheptulose 7-phosphate + Orthophosphate, EC 3.1.3.11, 3.1.3.37
   Sedoheptulose 1,7-bisphosphate + H2O => Sedoheptulose 7-phosphate + Orthophosphate  (inlasmic)
   Genes: WP_010872613.1 or WP_010873039.1 or WP_010872613.1

581. Sedoheptulose 7-phosphate <=> D-glycero-alpha-D-manno-Heptose 7-phosphate, EC 5.3.1.28
   Sedoheptulose 7-phosphate + H+ <=> D-glycero-alpha-D-manno-Heptose 7-phosphate  (inlasmic)
   Genes: WP_010873777.1

582. Sedoheptulose 7-phosphate <=> D-glycero-beta-D-manno-Heptose 7-phosphate, EC 5.3.1.28
   Sedoheptulose 7-phosphate + H+ <=> D-glycero-beta-D-manno-Heptose 7-phosphate  (inlasmic)
   Genes: WP_010873777.1

583. Papaveroxine <=> Narcotine hemiacetal
   Papaveroxine <=> Narcotine hemiacetal  (inlasmic)

584. ATP + NAD+ <=> ADP + NADP+, EC 2.7.1.23
   ATP + NAD+ <=> NADP+ + ADP + H+  (inlasmic)
   Genes: WP_010872647.1 or WP_010873153.1

585. Hexadecanoyl-[acp] + NAD+ => trans-Hexadec-2-enoyl-[acp] + NADH + H+, EC 1.3.1.9
   Hexadecanoyl-[acp] + NAD+ => trans-Hexadec-2-enoyl-[acp] + NADH + H+  (inlasmic)
   Genes: WP_014407072.1

586. Sinapyl alcohol => Syringyl lignin, EC 1.11.1.21, 1.11.1.7
   Sinapyl alcohol => Syringyl lignin + H+  (inlasmic)
   Genes: WP_020861737.1

587. 9,15,9'-tricis-zeta-Carotene <=> 9,9'-dicis-zeta-Carotene, EC 5.2.1.12
   9,15,9'-tricis-zeta-Carotene <=> 9,9'-dicis-zeta-Carotene  (inlasmic)
   Genes: WP_048908407.1

588. Dodecanoyl-[acyl-carrier protein] + Malonyl-[acyl-carrier protein] => 3-Oxotetradecanoyl-[acp] + CO2 + Acyl-carrier protein, EC 2.3.1.86, 2.3.1.85, 2.3.1.41, 2.3.1.179
   Malonyl-[acyl-carrier protein] + Dodecanoyl-[acyl-carrier protein] + H+ => 3-Oxotetradecanoyl-[acp] + CO2 + Acyl-carrier protein  (inlasmic)
   Genes: WP_010871941.1 or WP_010872715.1

589. Cob(I)yrinate a,c diamide + ATP => Adenosyl cobyrinate a,c diamide + Triphosphate, EC 2.5.1.17
   ATP + H+ + Cob(I)yrinate a,c diamide => Adenosyl cobyrinate a,c diamide + Triphosphate  (inlasmic)
   Genes: WP_010872563.1

590. ATP + Propanoate <=> ADP + Propanoyl phosphate, EC 2.7.2.15, 2.7.2.1
   Propanoate + ATP + H+ <=> ADP + Propanoyl phosphate  (inlasmic)
   Genes: WP_010871817.1

591. Propanoyl-CoA + Orthophosphate <=> Propanoyl phosphate + CoA, EC 2.3.1.8, 2.3.1.222
   Propanoyl-CoA + Orthophosphate <=> Propanoyl phosphate + CoA + H+  (inlasmic)
   Genes: WP_010872337.1

592. 1-Carboxybiuret <=> Biuret + CO2
   1-Carboxybiuret <=> CO2 + Biuret  (inlasmic)

593. ATP + Adenylyl sulfate <=> ADP + 3'-Phosphoadenylyl sulfate, EC 2.7.1.25
   ATP + Adenylyl sulfate <=> ADP + 3'-Phosphoadenylyl sulfate + H+  (inlasmic)
   Genes: WP_010871586.1

594. trans,trans-Farnesyl diphosphate + Isopentenyl diphosphate => Diphosphate + Geranylgeranyl diphosphate, EC 2.5.1.29
   Isopentenyl diphosphate + trans,trans-Farnesyl diphosphate => Diphosphate + Geranylgeranyl diphosphate + H+  (inlasmic)
   Genes: WP_010871319.1

595. 4-Amino-5-hydroxymethyl-2-methylpyrimidine diphosphate + 2-(2-Carboxy-4-methylthiazol-5-yl)ethyl phosphate => Thiamin monophosphate + Diphosphate + CO2, EC 2.5.1.3
   4-Amino-5-hydroxymethyl-2-methylpyrimidine diphosphate + 2-(2-Carboxy-4-methylthiazol-5-yl)ethyl phosphate + H+ => Thiamin monophosphate + Diphosphate + CO2  (inlasmic)
   Genes: WP_010871611.1

596. ATP + Thiamin monophosphate => ADP + Thiamin diphosphate, EC 2.7.4.16
   Thiamin monophosphate + ATP => ADP + Thiamin diphosphate  (inlasmic)
   Genes: WP_197525959.1

597. Thiamin diphosphate + ADP <=> Thiamin triphosphate + AMP, EC 2.7.4.3
   ADP + Thiamin diphosphate <=> AMP + Thiamin triphosphate  (inlasmic)
   Genes: WP_197525960.1 or WP_010871271.1

598. 4-Amino-5-hydroxymethyl-2-methylpyrimidine diphosphate + 4-Methyl-5-(2-phosphooxyethyl)thiazole <=> Diphosphate + Thiamin monophosphate, EC 2.5.1.3
   4-Amino-5-hydroxymethyl-2-methylpyrimidine diphosphate + 4-Methyl-5-(2-phosphooxyethyl)thiazole + H+ <=> Diphosphate + Thiamin monophosphate  (inlasmic)
   Genes: WP_010871611.1

599. ATP + Pantothenate <=> ADP + D-4'-Phosphopantothenate, EC 2.7.1.33
   Pantothenate + ATP <=> ADP + D-4'-Phosphopantothenate + H+  (inlasmic)
   Genes: WP_010872745.1

600. all-trans-Polyprenyl diphosphate + 4-Hydroxybenzoate => 4-Hydroxy-3-polyprenylbenzoate + Diphosphate, EC 2.5.1.39
   all-trans-Polyprenyl diphosphate + 4-Hydroxybenzoate => Diphosphate + 4-Hydroxy-3-polyprenylbenzoate  (inlasmic)
   Genes: WP_010874074.1

601. Hexanoyl-[acp] + NAD+ => trans-Hex-2-enoyl-[acp] + NADH + H+, EC 1.3.1.9
   Hexanoyl-[acp] + NAD+ => NADH + trans-Hex-2-enoyl-[acp] + H+  (inlasmic)
   Genes: WP_014407072.1

602. dAMP + H2O => Deoxyadenosine + Orthophosphate, EC 3.1.3.89, 3.1.3.5
   dAMP + H2O => Deoxyadenosine + Orthophosphate  (inlasmic)
   Genes: WP_010874308.1 or WP_010872110.1

603. D-erythro-1-(Imidazol-4-yl)glycerol 3-phosphate => 3-(Imidazol-4-yl)-2-oxopropyl phosphate + H2O, EC 4.2.1.19
   D-erythro-1-(Imidazol-4-yl)glycerol 3-phosphate => 3-(Imidazol-4-yl)-2-oxopropyl phosphate + H2O  (inlasmic)
   Genes: WP_010873799.1

604. ATP + 4-Coumarate + CoA => AMP + Diphosphate + p-Coumaroyl-CoA, EC 1.1.1.299, 1.1.1.37
   CoA + ATP + 4-Coumarate => Diphosphate + AMP + p-Coumaroyl-CoA  (inlasmic)
   Genes: WP_010873697.1

605. (E)-Phenylacetaldoxime <=> (Z)-Phenylacetaldehyde oxime, EC 1.14.14.44
   (E)-Phenylacetaldoxime <=> (Z)-Phenylacetaldehyde oxime  (inlasmic)

606. Phytyl diphosphate + 2-Carboxy-1,4-naphthoquinone <=> 2-Phytyl-1,4-naphthoquinone + Diphosphate + CO2, EC 2.5.1.130
   Phytyl diphosphate + 2-Carboxy-1,4-naphthoquinone + H+ <=> Diphosphate + CO2 + 2-Phytyl-1,4-naphthoquinone  (inlasmic)
   Genes: WP_010872655.1

607. 2-Phytyl-1,4-naphthoquinone + NADPH + H+ <=> Demethylphylloquinol + NADP+, EC 1.6.5.12
   NADPH + H+ + 2-Phytyl-1,4-naphthoquinone <=> Demethylphylloquinol + NADP+  (inlasmic)
   Genes: WP_010872413.1

608. L-Dopachrome + 3,4-Dihydroxy-L-phenylalanine <=> 2-Carboxy-2,3-dihydro-5,6-dihydroxyindole + Dopaquinone
   3,4-Dihydroxy-L-phenylalanine + L-Dopachrome <=> Dopaquinone + 2-Carboxy-2,3-dihydro-5,6-dihydroxyindole  (inlasmic)

609. Dopaquinone => 2-Carboxy-2,3-dihydro-5,6-dihydroxyindole
   Dopaquinone => 2-Carboxy-2,3-dihydro-5,6-dihydroxyindole + H+  (inlasmic)

610. Orthophosphate + Thiamine => H2O + Thiamin monophosphate, EC 3.1.3.100, 3.1.3.1, 3.1.3.2
   Orthophosphate + Thiamine => Thiamin monophosphate + H2O  (inlasmic)
   Genes: WP_010871667.1 or WP_020861916.1 or WP_010871584.1

611. ATP + H2O => ADP + Orthophosphate, EC 3.6.1.8, 3.6.1.15, 3.6.1.5
   ATP + H2O => ADP + Orthophosphate + H+  (inlasmic)
   Genes: WP_010871671.1

612. (3R)-3-Hydroxydecanoyl-[acyl-carrier protein] + NADP+ => 3-Oxodecanoyl-[acp] + NADPH, EC 1.1.1.100, 2.3.1.86, 2.3.1.85
   NADP+ + (3R)-3-Hydroxydecanoyl-[acyl-carrier protein] => NADPH + 3-Oxodecanoyl-[acp] + H+  (inlasmic)
   Genes: WP_010873330.1 or WP_173327395.1 or WP_011153625.1 or WP_010872244.1 or WP_010872512.1

613. (2R,3R)-3-Methylglutamyl-5-semialdehyde-N6-lysine => L-Pyrrolysine + H2O
   (2R,3R)-3-Methylglutamyl-5-semialdehyde-N6-lysine => H2O + L-Pyrrolysine  (inlasmic)

614. Tetradecanoyl-[acp] + NAD+ => trans-Tetradec-2-enoyl-[acp] + NADH + H+, EC 1.3.1.9
   Tetradecanoyl-[acp] + NAD+ => trans-Tetradec-2-enoyl-[acp] + NADH + H+  (inlasmic)
   Genes: WP_014407072.1

615. 2 3-Hydroxyanthranilate + 4 Oxygen => Cinnavalininate + 2 Superoxide + 2 Hydrogen peroxide + 2 H+, EC 1.11.1.21, 1.11.1.6
   2 3-Hydroxyanthranilate + 4 Oxygen => Cinnavalininate + 2 Hydrogen peroxide + 2 Superoxide + 2 H+  (inlasmic)
   Genes: WP_020861737.1

616. Propane-1,2-diol + NAD+ <=> Hydroxyacetone + NADH + H+, EC 1.1.1.6
   Propane-1,2-diol + NAD+ <=> Hydroxyacetone + NADH + H+  (inlasmic)
   Genes: WP_010872960.1

617. UDP-N-acetyl-alpha-D-glucosamine <=> UDP-N-acetyl-D-galactosamine, EC 5.1.3.2, 5.1.3.7
   UDP-N-acetyl-alpha-D-glucosamine <=> UDP-N-acetyl-D-galactosamine  (inlasmic)
   Genes: WP_010871549.1 or WP_010872578.1 or WP_010871561.1

618. (13S,14R)-1,8-Dihydroxy-13-O-acetyl-N-methylcanadine <=> 4'-O-Desmethyl-3-O-acetylpapaveroxine + H+
   (13S,14R)-1,8-Dihydroxy-13-O-acetyl-N-methylcanadine <=> 4'-O-Desmethyl-3-O-acetylpapaveroxine + H+  (inlasmic)

619. D-Allose 6-phosphate <=> D-Allulose 6-phosphate, EC 5.3.1.6
   D-Allose 6-phosphate <=> D-Allulose 6-phosphate  (inlasmic)
   Genes: WP_010873640.1

620. (2R,3S)-3-Isopropylmalate + NAD+ <=> (2S)-2-Isopropyl-3-oxosuccinate + NADH + H+, EC 1.1.1.85
   (2R,3S)-3-Isopropylmalate + NAD+ <=> (2S)-2-Isopropyl-3-oxosuccinate + NADH + H+  (inlasmic)
   Genes: WP_010872653.1

621. (2S)-2-Isopropyl-3-oxosuccinate => 4-Methyl-2-oxopentanoate + CO2, EC 1.1.1.85
   (2S)-2-Isopropyl-3-oxosuccinate + H+ => 4-Methyl-2-oxopentanoate + CO2  (inlasmic)
   Genes: WP_010872653.1

622. Adenosyl cobinamide + GTP => Adenosyl cobinamide phosphate + GDP, EC 2.7.1.156
   GTP + Adenosyl cobinamide + H+ => Adenosyl cobinamide phosphate + GDP  (inlasmic)
   Genes: WP_010873440.1

623. Dopamine + H2O + Oxygen => 3,4-Dihydroxyphenylacetaldehyde + Ammonia + Hydrogen peroxide, EC 1.4.3.21, 1.4.3.4, 1.4.9.2
   Oxygen + Dopamine + H2O => Ammonia + Hydrogen peroxide + 3,4-Dihydroxyphenylacetaldehyde  (inlasmic)
   Genes: WP_010873371.1

624. dCMP + H2O => Deoxycytidine + Orthophosphate, EC 3.1.3.89, 3.1.3.5
   dCMP + H2O => Orthophosphate + Deoxycytidine  (inlasmic)
   Genes: WP_010872110.1 or WP_010874308.1

625. Acyl-[acyl-carrier protein] + Malonyl-[acyl-carrier protein] => 3-Oxoacyl-[acyl-carrier protein] + CO2 + Acyl-carrier protein, EC 2.3.1.41, 2.3.1.179
   Malonyl-[acyl-carrier protein] + Acyl-[acyl-carrier protein] => CO2 + 3-Oxoacyl-[acyl-carrier protein] + Acyl-carrier protein  (inlasmic)
   Genes: WP_010872715.1 or WP_010871941.1

626. (2E)-Octadecenoyl-[acp] + NADH + H+ => Octadecanoyl-[acyl-carrier protein] + NAD+, EC 1.3.1.9
   (2E)-Octadecenoyl-[acp] + NADH + H+ => Octadecanoyl-[acyl-carrier protein] + NAD+  (inlasmic)
   Genes: WP_014407072.1

627. Gangliotriaosylceramide-II3 sulfate + H2O <=> Lactosylceramide sulfate + N-Acetyl-D-galactosamine, EC 3.2.1.52
   Gangliotriaosylceramide-II3 sulfate + H2O <=> N-Acetyl-D-galactosamine + Lactosylceramide sulfate  (inlasmic)
   Genes: WP_010873055.1

628. H2O + NADP+ + 4-Aminobutyraldehyde => 4-Aminobutanoate + NADPH + 2 H+, EC 1.2.1.3
   NADP+ + 4-Aminobutyraldehyde + H2O => NADPH + 4-Aminobutanoate + 2 H+  (inlasmic)
   Genes: WP_010873792.1

629. ATP + Propanoate + CoA => AMP + Diphosphate + Propanoyl-CoA, EC 6.2.1.1, 6.2.1.17
   CoA + Propanoate + ATP => Propanoyl-CoA + Diphosphate + AMP  (inlasmic)
   Genes: WP_010873726.1

630. ATP + GTP <=> AMP + Guanosine 3'-diphosphate 5'-triphosphate, EC 2.7.6.5
   GTP + ATP <=> Guanosine 3'-diphosphate 5'-triphosphate + AMP + H+  (inlasmic)
   Genes: WP_010872703.1 or WP_011153746.1

631. Guanosine 3'-diphosphate 5'-triphosphate + H2O => Guanosine 3',5'-bis(diphosphate) + Orthophosphate, EC 3.6.1.40, 3.6.1.11
   Guanosine 3'-diphosphate 5'-triphosphate + H2O => Guanosine 3',5'-bis(diphosphate) + Orthophosphate + H+  (inlasmic)
   Genes: WP_010874262.1

632. Chlorophyllide + NADP+ => Protochlorophyllide + NADPH + H+, EC 1.3.1.33
   NADP+ + Chlorophyllide => NADPH + Protochlorophyllide + H+  (inlasmic)
   Genes: WP_010873808.1

633. Inositol 1-phosphate + H2O => myo-Inositol + Orthophosphate, EC 3.1.3.25
   Inositol 1-phosphate + H2O => myo-Inositol + Orthophosphate  (inlasmic)
   Genes: WP_010872869.1

634. Phosphatidate + H2O => 1,2-Diacyl-sn-glycerol + Orthophosphate, EC 6.3.2.17, 6.3.2.12
   Phosphatidate + H2O => 1,2-Diacyl-sn-glycerol + Orthophosphate  (inlasmic)
   Genes: WP_010872528.1

635. UDP-glucose + 1,2-Diacyl-sn-glycerol => UDP + 3-D-Glucosyl-1,2-diacylglycerol, EC 2.4.1.336, 2.4.1.315
   1,2-Diacyl-sn-glycerol + UDP-glucose => UDP + 3-D-Glucosyl-1,2-diacylglycerol + H+  (inlasmic)
   Genes: WP_010872876.1

636. ATP + 1,2-Diacyl-sn-glycerol => ADP + Phosphatidate, EC 2.7.1.107
   1,2-Diacyl-sn-glycerol + ATP => ADP + Phosphatidate + H+  (inlasmic)
   Genes: WP_010873505.1

637. Phosphatidate + CoA => 1-Acyl-sn-glycerol 3-phosphate + Acyl-CoA, EC 2.3.1.51
   Phosphatidate + CoA => Acyl-CoA + 1-Acyl-sn-glycerol 3-phosphate  (inlasmic)
   Genes: WP_010873224.1

638. 5-Amino-6-(1-D-ribitylamino)uracil + L-3,4-Dihydroxybutan-2-one 4-phosphate => 6,7-Dimethyl-8-(D-ribityl)lumazine + 2 H2O + Orthophosphate, EC 2.5.1.78
   L-3,4-Dihydroxybutan-2-one 4-phosphate + 5-Amino-6-(1-D-ribitylamino)uracil => 6,7-Dimethyl-8-(D-ribityl)lumazine + Orthophosphate + 2 H2O + H+  (inlasmic)
   Genes: WP_010872197.1

639. 2 6,7-Dimethyl-8-(D-ribityl)lumazine => Riboflavin + 5-Amino-6-(1-D-ribitylamino)uracil, EC 2.5.1.9
   2 6,7-Dimethyl-8-(D-ribityl)lumazine + H+ => 5-Amino-6-(1-D-ribitylamino)uracil + Riboflavin  (inlasmic)
   Genes: WP_010873257.1

640. Glucosylceramide + H2O => D-Glucose + N-Acylsphingosine, EC 3.2.1.45
   Glucosylceramide + H2O => D-Glucose + N-Acylsphingosine  (inlasmic)
   Genes: WP_010872294.1

641. UDP-glucose + N-Acylsphingosine => UDP + Glucosylceramide, EC 2.4.1.80
   N-Acylsphingosine + UDP-glucose => UDP + Glucosylceramide + H+  (inlasmic)
   Genes: WP_199303571.1

Subsystem: Metabolic pathways